Pyruvate metabolism in an organism or community that the file does not name
Subsystem of V_parvula (behzadk/ParaGEM), a genome-scale metabolic model of an organism or community that the file does not name. It holds 7 reactions and 7 genes.
The model file names no subsystems; reactions are grouped by the subsystem or pathway that their identifiers have in BiGG, VMH, KEGG or MetaCyc, so a group may be only a fragment of its pathway.

1. Acetate kinase (ACKr), EC 2.7.2.15
   Acetate + ATP ⇌ Acetyl phosphate + ADP  (cytosol)
   Genes: ACZ24911_1

2. Phosphotransacetylase (PTAr), EC 2.3.1.8
   Acetyl-CoA + Phosphate ⇌ Acetyl phosphate + Coenzyme A  (cytosol)
   Genes: ACZ25392_1

3. Lactate racemase (LacR), EC 5.1.2.1
   L-Lactate ⇌ D-Lactate  (cytosol)
   Genes: ACZ24665_1

4. D-Lactaldehyde NAD+ oxidoreductase (glutathione-formylating) (LALDO)
   Reduced glutathione + D-Lactaldehyde + Nicotinamide adenine dinucleotide ⇌ H+ + (R)-S-Lactoylglutathione + Nicotinamide adenine dinucleotide - reduced  (cytosol)

5. Oxaloacetate decarboxylase (OAADC), EC 4.1.1.3
   H+ + Oxaloacetate → CO2 + Pyruvate  (cytosol)
   Genes: ACZ24080_1

6. Pyruvate formate lyase (PFL), EC 2.3.1.54
   Coenzyme A + Pyruvate → Acetyl-CoA + Formate  (cytosol)
   Genes: ACZ23941_1 or (ACZ23939_1 and ACZ23941_1)

7. Succinyl-CoA:acetate CoA transferase (SUCOAACTr), EC 2.8.3.18
   Acetate + Succinyl-CoA ⇌ Acetyl-CoA + Succinate  (cytosol)
   Genes: ACZ24929_1